iJO1366_heterologous (escher/escher.github.io): Transport, Outer Membrane Porin (part 1 of 2)
Organism: an organism or community that the file does not name
268 reactions.
The model file names no subsystems; reactions are grouped by the subsystem or pathway that their identifiers have in BiGG, VMH, KEGG or MetaCyc, so a group may be only a fragment of its pathway.

- (R)-Propane-1,2-diol [extracellular space] <-> (R)-Propane-1,2-diol [periplasm]. (R)-Propane-1,2-diol transport via diffusion (extracellular to periplasm), no gene assigned.
- (S)-Propane-1,2-diol [extracellular space] <-> (S)-Propane-1,2-diol [periplasm]. (S)-Propane-1,2-diol transport via diffusion (extracellular to periplasm), no gene assigned.
- 2',3'-Cyclic AMP [extracellular space] <-> 2',3'-Cyclic AMP [periplasm]. 23cAMP transport via diffusion (extracellular to periplasm), no gene assigned.
- 2',3'-Cyclic CMP [extracellular space] <-> 2',3'-Cyclic CMP [periplasm]. 23cCMP transport via diffusion (extracellular to periplasm), no gene assigned.
- 2',3'-Cyclic GMP [extracellular space] <-> 2',3'-Cyclic GMP [periplasm]. 23cGMP transport via diffusion (extracellular to periplasm), no gene assigned.
- 2',3'-Cyclic UMP [extracellular space] <-> 2',3'-Cyclic UMP [periplasm]. 23cUMP transport via diffusion (extracellular to periplasm), no gene assigned.
- 2,3-diaminopropionate [extracellular space] <-> 2,3-diaminopropionate [periplasm]. 2,3-diaminopropionate transport via diffusion, no gene assigned.
- Meso-2,6-Diaminoheptanedioate [extracellular space] <-> Meso-2,6-Diaminoheptanedioate [periplasm]. Meso-2,6-Diaminoheptanedioate transport via diffusion (extracellular to periplasm), no gene assigned.
- 3,4-Dihydroxyphenylacetaldehyde [extracellular space] <-> 3,4-Dihydroxyphenylacetaldehyde [periplasm]. Dihydroxyphenylacetaldehyde transport via diffusion (extracellular to periplasm), no gene assigned.
- 3 AMP [extracellular space] <-> 3 AMP [periplasm]. 3AMP transport via diffusion (extracellular to periplasm), no gene assigned.
- 3 CMP [extracellular space] <-> 3 CMP [periplasm]. 3CMP transport via diffusion (extracellular to periplasm), no gene assigned.
- Guanosine 3 phosphate [extracellular space] <-> Guanosine 3 phosphate [periplasm]. 3GMP transport via diffusion (extracellular to periplasm), no gene assigned.
- 3-Hydroxypropanoate [extracellular space] <-> 3-Hydroxypropanoate [periplasm]. 3-hydroxypropionate transport via diffusion (extracellular to periplasm), no gene assigned.
- L-alanine-D-glutamate-meso-2,6-diaminoheptanedioate [extracellular space] <-> L-alanine-D-glutamate-meso-2,6-diaminoheptanedioate [periplasm]. LalaDgluMdap (tripeptide) transport via diffusion (extracellular to periplasm), no gene assigned.
- 3 UMP [extracellular space] <-> 3 UMP [periplasm]. 3UMP transport via diffusion (extracellular to periplasm), no gene assigned.
- 4-Hydroxyphenylacetaldehyde [extracellular space] <-> 4-Hydroxyphenylacetaldehyde [periplasm]. 4-hydroxyphenylacetaldehyde transport via diffusion (extracellular to periplasm), no gene assigned.
- L-alanine-D-glutamate-meso-2,6-diaminoheptanedioate-D-alanine [extracellular space] <-> L-alanine-D-glutamate-meso-2,6-diaminoheptanedioate-D-alanine [periplasm]. LalaDgluMdapDala (pentapeptide) transport via diffusion (extracellular to periplasm), no gene assigned.
- 5-Dehydro-D-gluconate [extracellular space] <-> 5-Dehydro-D-gluconate [periplasm]. 5-Dehydro-D-gluconate transport via diffusion (extracellular to periplasm), no gene assigned.
- 5-Methylthio-D-ribose [extracellular space] <-> 5-Methylthio-D-ribose [periplasm]. 5-Methylthio-D-ribose transport via proton diffusion (extracellular to periplasm), no gene assigned.
- 4-Aminobutanoate [extracellular space] <-> 4-Aminobutanoate [periplasm]. 4-aminobutyrate transport via diffusion (extracellular to periplasm), no gene assigned.
- Acetoacetate [extracellular space] <-> Acetoacetate [periplasm]. Acetoacetate transport via diffusion (extracellular to periplasm), no gene assigned.
- Acetaldehyde [extracellular space] <-> Acetaldehyde [periplasm]. Acetaldehyde transport via diffusion (extracellular to periplasm), no gene assigned.
- N-Acetyl-D-galactosamine 1-phosphate [extracellular space] <-> N-Acetyl-D-galactosamine 1-phosphate [periplasm]. N-acetyl-D-galactosamine 1-phosphate transport via diffusion (extracellular to periplasm), no gene assigned.
- N-Acetyl-D-galactosamine [extracellular space] <-> N-Acetyl-D-galactosamine [periplasm]. N-acetyl-D-galactosamine transport via diffusion (extracellular to periplasm), no gene assigned.
- N-Acetyl-D-glucosamine 1-phosphate [extracellular space] <-> N-Acetyl-D-glucosamine 1-phosphate [periplasm]. N-acetyl-D-glucosamine 1-phosphate transport via diffusion (extracellular to periplasm), no gene assigned.
- N-Acetyl-D-glucosamine [extracellular space] <-> N-Acetyl-D-glucosamine [periplasm]. N-Acetyl-D-glucosamine transport via diffusion (extracellular to periplasm), no gene assigned.
- N-Acetyl-D-mannosamine [extracellular space] <-> N-Acetyl-D-mannosamine [periplasm]. N-acetyl-D-mannosamine transport via diffusion (extracellular to periplasm), no gene assigned.
- N-Acetylmuramate [extracellular space] -> N-Acetylmuramate [periplasm]. N-acetylmuramate transport via diffusion (extracellular to periplasm), no gene assigned.
- O-Acetyl-L-serine [extracellular space] <-> O-Acetyl-L-serine [periplasm]. O-Acetyl-L-serine transport via diffusion (extracellular to periplasm), no gene assigned.
- Acetate [extracellular space] <-> Acetate [periplasm]. Acetate transport via diffusion (extracellular to periplasm), no gene assigned.
- Adenine [extracellular space] <-> Adenine [periplasm]. Adenine transport via diffusion (extracellular to periplasm), no gene assigned.
- Agmatine [extracellular space] <-> Agmatine [periplasm]. Agmatine transport via diffusion (extracellular to periplasm), no gene assigned.
- 2-Oxoglutarate [extracellular space] <-> 2-Oxoglutarate [periplasm]. Alpha-ketoglutarate transport via diffusion (extracellular to periplasm), no gene assigned.
- D-Alanyl-D-alanine [extracellular space] <-> D-Alanyl-D-alanine [periplasm]. D-alanyl-D-alanine (DalaDala) transport via diffusion (extracellular to periplasm), no gene assigned.
- L-Alanine [extracellular space] <-> L-Alanine [periplasm]. L-alanine transport via diffusion (extracellular to periplasm), no gene assigned.
- Allantoin [extracellular space] <-> Allantoin [periplasm]. Allantoin transport via diffusion (extracellular to periplasm), no gene assigned.
- D-Allose [extracellular space] <-> D-Allose [periplasm]. Allose transport via diffusion (extracellular to periplasm), no gene assigned.
- AMP [extracellular space] <-> AMP [periplasm]. AMP transport via diffusion (extracellular to periplasm), no gene assigned.
- N-Acetyl-D-glucosamine(anhydrous)N-Acetylmuramic acid [extracellular space] <-> N-Acetyl-D-glucosamine(anhydrous)N-Acetylmuramic acid [periplasm]. GlcNAc-anhMurNAc transport via diffusion (extracellular to periplasm), no gene assigned.
- Arbutin [extracellular space] -> Arbutin [periplasm]. Arbutin transport via diffusion (extracellular to periplasm), no gene assigned.
- L-Arabinose [extracellular space] <-> L-Arabinose [periplasm]. L-arabinose transport via diffusion (extracellular to periplasm), no gene assigned.
- L-Arginine [extracellular space] <-> L-Arginine [periplasm]. L-arginine transport via diffusion (extracellular to periplasm), no gene assigned.
- L-Ascorbate [extracellular space] <-> L-Ascorbate [periplasm]. L-ascorbate transport via diffusion (extracellular to periplasm), no gene assigned.
- L-Asparagine [extracellular space] <-> L-Asparagine [periplasm]. L-asparagine transport via diffusion (extracellular to periplasm), no gene assigned.
- Arsenite [extracellular space] <-> Arsenite [periplasm]. Arsenite transport via diffusion (extracellular to periplasm), no gene assigned.
- L-Aspartate [extracellular space] <-> L-Aspartate [periplasm]. L-aspartate transport via diffusion (extracellular to periplasm), no gene assigned.
- ala__B [extracellular space] <-> ala__B [periplasm]. Beta-alanine transport via diffusion (extracellular to periplasm), no gene assigned.
- Biotin [extracellular space] <-> Biotin [periplasm]. Biotin transport via diffusion (extracellular to periplasm), no gene assigned.
- Butanesulfonate [extracellular space] <-> Butanesulfonate [periplasm]. Butanesulfonate transport via diffusion (extracellular to periplasm), no gene assigned.
- Butyrate (n-C4:0) [extracellular space] <-> Butyrate (n-C4:0) [periplasm]. Butyrate transport via diffusion (extracellular to periplasm), no gene assigned.
- Calcium [extracellular space] <-> Calcium [periplasm]. Calcium (Ca+2) transport via diffusion (extracellular to periplasm) (EC 3.6.3.8), no gene assigned.
- Cadmium [extracellular space] <-> Cadmium [periplasm]. Cadmium (Cd+2) transport via diffusion (extracellular to periplasm), no gene assigned.
- Cys Gly [extracellular space] <-> Cys Gly [periplasm]. L-Cysteinylglycine transport via diffusion (extracellular to periplasm), no gene assigned.
- Choline [extracellular space] <-> Choline [periplasm]. Choline transport via diffusion (extracellular to periplasm), no gene assigned.
- N,N'-diacetylchitobiose [extracellular space] <-> N,N'-diacetylchitobiose [periplasm]. Chitobiose transport via diffusion (extracellular to periplasm), no gene assigned.
- Citrate [extracellular space] <-> Citrate [periplasm]. Citrate transport via diffusion (extracellular to periplasm), no gene assigned.
- Chloride [extracellular space] <-> Chloride [periplasm]. Chloride (Cl-1) transport via diffusion (extracellular to periplasm), no gene assigned.
- CMP [extracellular space] <-> CMP [periplasm]. CMP transport via diffusion (extracellular to periplasm), no gene assigned.
- Chloramphenicol [extracellular space] <-> Chloramphenicol [periplasm]. Chloramphenicol transport via diffusion (extracellular to periplasm), no gene assigned.
- CO2 [extracellular space] <-> CO2 [periplasm]. CO2 transport via diffusion (extracellular to periplasm), no gene assigned.
- Co2+ [extracellular space] <-> Co2+ [periplasm]. Cobalt (Co+2) transport via diffusion (extracellular to periplasm), no gene assigned.
- D-Carnitine [extracellular space] <-> D-Carnitine [periplasm]. D-carnitine transport via diffusion (extracellular to periplasm), no gene assigned.
- L-Carnitine [extracellular space] <-> L-Carnitine [periplasm]. L-carnitine transport via diffusion (extracellular to periplasm), no gene assigned.
- Cytosine [extracellular space] <-> Cytosine [periplasm]. Cytosine transport via diffusion (extracellular to periplasm), no gene assigned.
- Copper [extracellular space] <-> Copper [periplasm]. Copper (Cu+2) transport via diffusion (extracellular to periplasm), no gene assigned.
- Cu+ [extracellular space] <-> Cu+ [periplasm]. Copper (Cu+1) transport via diffusion (extracellular to periplasm), no gene assigned.
- Hydrogen cyanide [extracellular space] <-> Hydrogen cyanide [periplasm]. Cyanide transport via diffusion (extracellular to periplasm), no gene assigned.
- Cyanate [extracellular space] <-> Cyanate [periplasm]. Cyanate transport via diffusion (extracellular to periplasm), no gene assigned.
- D-Cysteine [extracellular space] <-> D-Cysteine [periplasm]. D-cysteine transport via diffusion (extracellular to periplasm), no gene assigned.
- L-Cysteine [extracellular space] <-> L-Cysteine [periplasm]. L-cysteine transport via diffusion (extracellular to periplasm), no gene assigned.
- Cytidine [extracellular space] <-> Cytidine [periplasm]. Cytidine transport via diffusion (extracellular to periplasm), no gene assigned.
- D-Alanine [extracellular space] <-> D-Alanine [periplasm]. D-Alanine transport via diffusion (extracellular to periplasm), no gene assigned.
- DAMP [extracellular space] <-> DAMP [periplasm]. DAMP transport via diffusion (extracellular to periplasm), no gene assigned.
- 1,5-Diaminopentane [extracellular space] <-> 1,5-Diaminopentane [periplasm]. 1,5-Diaminopentane transport via diffusion (extracellular to periplasm), no gene assigned.
- Decanoate (n-C10:0) [extracellular space] <-> Decanoate (n-C10:0) [periplasm]. Decanoate transport via diffusion (extracellular to periplasm), no gene assigned.
- DCMP [extracellular space] <-> DCMP [periplasm]. DCMP transport via diffusion (extracellular to periplasm), no gene assigned.
- 2-Dehydro-3-deoxy-D-gluconate [extracellular space] <-> 2-Dehydro-3-deoxy-D-gluconate [periplasm]. 2-dehydro-3-deoxy-D-gluconate transport via diffusion (extracellular to periplasm), no gene assigned.
- DGMP [extracellular space] <-> DGMP [periplasm]. DGMP transport via diffusion (extracellular to periplasm), no gene assigned.
- Deoxyguanosine [extracellular space] <-> Deoxyguanosine [periplasm]. Deoxyguanosine transport via diffusion (extracellular to periplasm), no gene assigned.
- Dihydroxyacetone [extracellular space] <-> Dihydroxyacetone [periplasm]. Dihydroxyacetone transport via diffusion (extracellular to periplasm), no gene assigned.
- DIMP C10H12N4O7P [extracellular space] <-> DIMP C10H12N4O7P [periplasm]. DIMP transport via diffusion (extracellular to periplasm), no gene assigned.
- Deoxyinosine [extracellular space] <-> Deoxyinosine [periplasm]. Deoxyinosine transport via diffusion (extracellular to periplasm), no gene assigned.
- Dimethyl sulfoxide [extracellular space] <-> Dimethyl sulfoxide [periplasm]. Dimethyl sulfoxide transport via diffusion (extracellular to periplasm), no gene assigned.
- Dimethyl sulfide [extracellular space] <-> Dimethyl sulfide [periplasm]. Dimethyl sulfide transport via diffusion (extracellular to periplasm), no gene assigned.
- Dopamine [extracellular space] <-> Dopamine [periplasm]. Dopamine transport via diffusion (extracellular to periplasm), no gene assigned.
- Doxorubicin [extracellular space] <-> Doxorubicin [periplasm]. Doxorubicin transport via diffusion (extracellular to periplasm), no gene assigned.
- D-Serine [extracellular space] <-> D-Serine [periplasm]. D-serine transport via diffusion (extracellular to periplasm), no gene assigned.
- DTMP [extracellular space] <-> DTMP [periplasm]. DTMP transport via diffusion (extracellular to periplasm), no gene assigned.
- DUMP [extracellular space] <-> DUMP [periplasm]. DUMP transport via diffusion (extracellular to periplasm), no gene assigned.
- Ethanolamine [extracellular space] <-> Ethanolamine [periplasm]. Ethanolamine transport via diffusion (extracellular), no gene assigned.
- Ethanesulfonate [extracellular space] <-> Ethanesulfonate [periplasm]. Ethanesulfonate transport via diffusion (extracellular to periplasm), no gene assigned.
- Ethanol [extracellular space] <-> Ethanol [periplasm]. Ethanol transport via diffusion (extracellular to periplasm), no gene assigned.
- D-Fructose 6-phosphate [extracellular space] <-> D-Fructose 6-phosphate [periplasm]. Fructose 6-phosphate transport via diffusion (extracellular to periplasm), no gene assigned.
- Formaldehyde [extracellular space] <-> Formaldehyde [periplasm]. Formaldehyde transport via diffusion (extracellular to periplasm), no gene assigned.
- Fe2+ [extracellular space] <-> Fe2+ [periplasm]. Iron (II) transport via diffusion (extracellular to periplasm), no gene assigned.
- Iron (Fe3+) [extracellular space] <-> Iron (Fe3+) [periplasm]. Iron (III) transport via diffusion (extracellular to periplasm), no gene assigned.
- Formate [extracellular space] <-> Formate [periplasm]. Formate transport via diffusion (extracellular to periplasm), no gene assigned.
- Fructoselysine [extracellular space] <-> Fructoselysine [periplasm]. Fructoselysine transporter via diffusion (extracellular), no gene assigned.
- D-Fructuronate [extracellular space] <-> D-Fructuronate [periplasm]. D-fructuronate transport via diffusion (extracellular), no gene assigned.
- D-Fructose [extracellular space] <-> D-Fructose [periplasm]. D-fructose transport via diffusion (extracellular to periplasm), no gene assigned.
- L-Fucose [extracellular space] <-> L-Fucose [periplasm]. L-fucose transport via diffusion (extracellular to periplasm), no gene assigned.
- Fumarate [extracellular space] <-> Fumarate [periplasm]. Fumarate transport via diffusion (extracellular to periplasm), no gene assigned.
- Fusidic acid [extracellular space] <-> Fusidic acid [periplasm]. Fusidic acid transport via diffusion (extracellular to periplasm), no gene assigned.
- D-Glucose 1-phosphate [extracellular space] <-> D-Glucose 1-phosphate [periplasm]. D-glucose 1-phosphate transport via diffusion, no gene assigned.
- Sn-Glycero-3-phosphocholine [extracellular space] <-> Sn-Glycero-3-phosphocholine [periplasm]. Glycero-3-phosphocholine transport via diffusion (extracellular to periplasm), no gene assigned.
- Sn-Glycero-3-phosphoethanolamine [extracellular space] <-> Sn-Glycero-3-phosphoethanolamine [periplasm]. Glycero-3-phosphoethanolamine transport via diffusion (extracellular to periplasm), no gene assigned.
- Glycerophosphoglycerol [extracellular space] <-> Glycerophosphoglycerol [periplasm]. Glycerophoglycerol transport via diffusion (extracellular to periplasm), no gene assigned.
- Sn-Glycero-3-phospho-1-inositol [extracellular space] <-> Sn-Glycero-3-phospho-1-inositol [periplasm]. Glycero-3-phospho-1-inositol transport via diffusion (extracellular to periplasm), no gene assigned.
- Glycerophosphoserine [extracellular space] <-> Glycerophosphoserine [periplasm]. Glycerophosphserine transport via diffusion (extracellular to periplasm), no gene assigned.
- D-Glucose 6-phosphate [extracellular space] <-> D-Glucose 6-phosphate [periplasm]. Glucose 6-phosphate transport via diffusion (extracellular to periplasm), no gene assigned.
- Alpha-D-Galactose 1-phosphate [extracellular space] <-> Alpha-D-Galactose 1-phosphate [periplasm]. D-galactose 1-phosphate transport via diffusion (extracellular to periplasm), no gene assigned.
- gal__bD [extracellular space] <-> gal__bD [periplasm]. Beta D-galactose transport via diffusion (extracellular to periplasm), no gene assigned.
- L-Galactonate [extracellular space] <-> L-Galactonate [periplasm]. L-galactonate transport via diffusion (extracellular to periplasm), no gene assigned.
- D-Galactonate [extracellular space] <-> D-Galactonate [periplasm]. D-galactonate transport via diffusion (extracellular to periplasm), no gene assigned.
- D-Galactarate [extracellular space] <-> D-Galactarate [periplasm]. D-galactarte transport via diffusion (extracellular to periplasm), no gene assigned.
- Galactitol [extracellular space] <-> Galactitol [periplasm]. Galactitol transport via diffusion (extracellular to periplasm), no gene assigned.
- D-Galacturonate [extracellular space] <-> D-Galacturonate [periplasm]. D-galacturonate transport via diffusion (extracellular to periplasm), no gene assigned.
- D-Galactose [extracellular space] <-> D-Galactose [periplasm]. D-galactose transport via diffusion (extracellular to periplasm), no gene assigned.
- D-Glucosamine 6-phosphate [extracellular space] <-> D-Glucosamine 6-phosphate [periplasm]. D-glucosamine 6-phosphate transport via diffusion (extracellular to periplasm), no gene assigned.
- D-Glucosamine [extracellular space] <-> D-Glucosamine [periplasm]. D-glucosamine transport via diffusion (extracellular to periplasm), no gene assigned.
- Gamma-butyrobetaine [extracellular space] <-> Gamma-butyrobetaine [periplasm]. Gamma-butyrobetaine transport via diffusion (extracellular to periplasm), no gene assigned.
- GDP [extracellular space] <-> GDP [periplasm]. GDP transport via diffusion (extracellular to periplasm), no gene assigned.
- D-Gluconate [extracellular space] <-> D-Gluconate [periplasm]. D-gluconate transport via diffusion (extracellular to periplasm), no gene assigned.
- D-Glucarate [extracellular space] <-> D-Glucarate [periplasm]. D-glucarate transport via diffusion (extracellular to periplasm), no gene assigned.
- D-Glucuronate 1-phosphate [extracellular space] <-> D-Glucuronate 1-phosphate [periplasm]. D-glucuronate 1-phosphate transport via diffusion (extracellular to periplasm), no gene assigned.
- D-Glucuronate [extracellular space] <-> D-Glucuronate [periplasm]. D-glucuronat transport via diffusion (extracellular to periplasm), no gene assigned.
- D-Glucose [extracellular space] <-> D-Glucose [periplasm]. Glucose transport via diffusion (extracellular to periplasm), no gene assigned.
- L-Glutamine [extracellular space] <-> L-Glutamine [periplasm]. L-glutamine transport via diffusion (extracellular to periplasm), no gene assigned.
- L-Glutamate [extracellular space] <-> L-Glutamate [periplasm]. L-glutamate transport via diffusion (extracellular to periplasm), no gene assigned.
- D-Glyceraldehyde [extracellular space] <-> D-Glyceraldehyde [periplasm]. Glyceraldehyde transport via diffusion (extracellular to periplasm), no gene assigned.
- Glycine betaine [extracellular space] <-> Glycine betaine [periplasm]. Glycine betaine transport via diffusion (extracellular to periplasm), no gene assigned.